Terpenoid backbone biosynthesis in an organism or community that the file does not name
Subsystem of ModelinRefCondition_sqdg182_9_12_c (bgoli/cbmpy-dev), a genome-scale metabolic model of an organism or community that the file does not name. It holds 3 reactions.
The model file names no subsystems; reactions are grouped by the subsystem or pathway that their identifiers have in BiGG, VMH, KEGG or MetaCyc, so a group may be only a fragment of its pathway.

- NADPH + 2-C-methyl-D-erythritol 2,4-cyclodiphosphate → H2O + NADP+ + 1-hydroxy-2-methyl-2-(E)-butenyl 4-diphosphate in the cytosol. 2C-methyl-D-erythritol 2,4 cyclodiphosphate dehydratase, no gene assigned.
- H+ + NADPH + 1-hydroxy-2-methyl-2-(E)-butenyl 4-diphosphate → H2O + NADP+ + Isopentenyl diphosphate in the cytosol. 1-hydroxy-2-methyl-2-(E)-butenyl 4-diphosphate reductase (ipdp) (EC 1.17.1.2), no gene assigned.
- H+ + NADPH + 1-hydroxy-2-methyl-2-(E)-butenyl 4-diphosphate → H2O + NADP+ + Dimethylallyl diphosphate in the cytosol. 1-hydroxy-2-methyl-2-(E)-butenyl 4-diphosphate reductase (dmpp) (EC 1.17.1.2), no gene assigned.